protein (tomstoten/bionetwork_project): Glycerophospholipid metabolism
Organism: an organism or community that the file does not name
9 reactions and 4 genes.
The model file names no subsystems; reactions are grouped by the subsystem or pathway that their identifiers have in BiGG, VMH, KEGG or MetaCyc, so a group may be only a fragment of its pathway.
Gene identifiers with a prefix, such as mhe:MHC_00055, appear to be sequence matches in KEGG and can belong to other species.

reaction | equation | compartment | EC | gene rule | PMID
rxn07267_c: cardiolipin synthase | 2 Phosphatidylglycerol ⇌ Glycerol + Cardiolipin | cytosol | 2.7.8.- | mhe:MHC_00055 | -
rxn06043_c: CTP:phosphatidate cytidyltransferase | 1,2-diacyl-sn-glycerol 3-phosphate + CTP ⇌ CDP-diacylglycerol + PPi | cytosol | 2.7.7.41 | mha:HF1_01350 | -
rxn06045_c: CDPdiacylglycerol:sn-glycerol-3-phosphate 3-phosphatidyltransferase | Glycerol-3-phosphate + CDP-diacylglycerol ⇌ CMP + Phosphatidylglycerophosphate + H+ | cytosol | 2.7.8.5 | mha:HF1_11000 | -
rxn40163_c: 2,3-bis-(O-phytanyl)-sn-glycerol 1-phosphate:acceptor oxidoreductase | A + (2S)-2,3-bis{[(3R,7R,11R)-3,7,11,15-tetramethylhexadecyl]oxy}propyl phosphate ⇌ 2,3-Bis-O-(geranylgeranyl)glycerol 1-phosphate + AH2 | cytosol | 1.3.99.34 | - | -
rxn06091_c: S-Adenosyl-L-methionine:phosphatidylethanolamine N-methyltransferase | Phosphatidylethanolamine + S-Adenosyl-L-methionine ⇌ Phosphatidyl-N-methylethanolamine + S-Adenosyl-homocysteine + H+ | cytosol | 2.1.1.17 | pph:Ppha_1365 | -
rxn32753_c: S-Adenosyl-L-Methionine:Phosphatidyl-N-Dimethylethanolamine N-Methyltransferase | Phosphatidyl-N-dimethylethanolamine + S-Adenosyl-L-methionine ⇌ Lecithin + S-Adenosyl-homocysteine + H+ | cytosol | 2.1.1.71 | pph:Ppha_1365 | -
rxn33063_c: Phosphatidyl-N-Methylethanolamine N-Methyltransferase | S-Adenosyl-L-methionine + Phosphatidyl-N-methylethanolamine ⇌ S-Adenosyl-homocysteine + H+ + Phosphatidyl-N-dimethylethanolamine | cytosol | 2.1.1.71 | pph:Ppha_1365 | -
rxn07255_c: rxn07255 | L-Serine + Lecithin ⇌ Choline + ps_BS | cytosol | - | - | -
rxn06090_c: Phsophatidyl-L-serine carboxy-lyase | H+ + ps_BS ⇌ CO2 + Phosphatidylethanolamine | cytosol | 4.1.1.65 | - | -